One subsystem of Achromobacter xylosoxidans EHB_G1408 (cristalzucsd/Achromobacter_xylosoxidans), a genome-scale metabolic model of Achromobacter xylosoxidans: 14 reactions and 18 genes.
The model file names no subsystems; reactions are grouped by the subsystem or pathway that their identifiers have in BiGG, VMH, KEGG or MetaCyc, so a group may be only a fragment of its pathway.

reaction | equation | compartment | EC | gene rule | PMID
Phosphoribosylpyrophosphate synthetase | Alpha-D-Ribose 5-phosphate + ATP <-> H+ + 5-Phospho-alpha-D-ribose 1-diphosphate + AMP | cytoplasm | 2.7.6.1 | fig|222.367.peg.1636 | -
ATP phosphoribosyltransferase | ATP + 5-Phospho-alpha-D-ribose 1-diphosphate -> 1-(5-Phosphoribosyl)-ATP + Diphosphate | cytoplasm | 2.4.2.17 | fig|222.367.peg.646 and fig|222.367.peg.5394 | -
Phosphoribosyl-ATP pyrophosphatase | 1-(5-Phosphoribosyl)-ATP + H2O -> 1-(5-Phosphoribosyl)-AMP + H+ + Diphosphate | cytoplasm | 3.6.1.31 | fig|222.367.peg.654 | -
Phosphoribosyl-AMP cyclohydrolase | 1-(5-Phosphoribosyl)-AMP + H2O -> 1-(5-Phosphoribosyl)-5-[(5-phosphoribosylamino)methylideneamino]imidazole-4-carboxamide | cytoplasm | 3.5.4.19 | fig|222.367.peg.653 | -
1-(5-phosphoribosyl)-5-[(5-phosphoribosylamino)methylideneamino)imidazole-4-carboxamide isomerase | 1-(5-Phosphoribosyl)-5-[(5-phosphoribosylamino)methylideneamino]imidazole-4-carboxamide <-> 5-[(5-phospho-1-deoxyribulos-1-ylamino)methylideneamino]-1-(5-phosphoribosyl)imidazole-4-carboxamide | cytoplasm | 5.3.1.16 | fig|222.367.peg.651 | -
Imidazole-glycerol-3-phosphate synthase | L-Glutamine + 5-[(5-phospho-1-deoxyribulos-1-ylamino)methylideneamino]-1-(5-phosphoribosyl)imidazole-4-carboxamide -> H+ + 5-Amino-1-(5-Phospho-D-ribosyl)imidazole-4-carboxamide + D-erythro-1-(Imidazol-4-yl)glycerol 3-phosphate + L-Glutamate | cytoplasm | 4.1.3.-, 2.4.2.- | fig|222.367.peg.650 and fig|222.367.peg.652 | -
Imidazoleglycerol-phosphate dehydratase | D-erythro-1-(Imidazol-4-yl)glycerol 3-phosphate -> 3-(Imidazol-4-yl)-2-oxopropyl phosphate + H2O | cytoplasm | 4.2.1.19 | fig|222.367.peg.649 | -
Histidinol-phosphate transaminase | L-Glutamate + 3-(Imidazol-4-yl)-2-oxopropyl phosphate -> 2-Oxoglutarate + L-Histidinol phosphate | cytoplasm | 2.6.1.9 | fig|222.367.peg.648 or fig|222.367.peg.5389 | -
Histidinol-phosphatase | L-Histidinol phosphate + H2O -> Phosphate + L-Histidinol | cytoplasm | 3.1.3.15 | fig|222.367.peg.3620 or fig|222.367.peg.887 | -
Histidinol dehydrogenase | 2 NAD+ + H2O + L-Histidinol -> 3 H+ + L-Histidine + 2 NADH | cytoplasm | 1.1.1.23 | fig|222.367.peg.647 | -
Histidase r | L-Histidine -> Ammonium + Urocanate | cytoplasm | 4.3.1.3 | fig|222.367.peg.3468 | -
Urocanase | H2O + Urocanate -> 4-Imidazolone-5-propanoate | cytoplasm | 4.2.1.49 | fig|222.367.peg.3466 | -
4 Imidazolone 5 propanoate propionase | H2O + 4-Imidazolone-5-propanoate -> N-Formimino-L-glutamate | cytoplasm | - | fig|222.367.peg.3470 | -
N Formimino L glutamate formiminohydrolase | H2O + N-Formimino-L-glutamate -> L-Glutamate + Formamide | cytoplasm | - | fig|222.367.peg.4830 | -

Subsystem: Histidine metabolism